# Nitrogen cycle - Galbibacter sp. BG1
KEGG pathway gaa01310
Organism: Galbibacter sp. BG1 (Prokaryotes > Bacteria > Bacteroidota > Galbibacter)
The steps and any description are KEGG's general ones. This genome's genes are matched to them by orthology.
Only part of this genome's gene assignments is listed here.
Class: Pathway map

This map is essentially the same as map00910 Nitrogen metabolism, but an emphasis here is how chemical compounds are transformed as a biogeochemical cycle and how different microorganisms are involved in specific transformation processes represented by KEGG module M numbers. They include: nitrogen fixation of converting atmospheric nitrogen to ammonia by diazotrophs, such as Rhizobium and Klebsiella, nitrification or oxidation of ammonia to nitrite and nitrate by denitrifying bacteria, such as Nitrosospira, denitrification or reduction of nitrate ultimately to molecular nitrogen by denitrifying bacteria, such as Pseudomonas, dissimilatory nitrate reduction from nitrate to ammonia by many bacteria including Enterobacteria, and annamox or anaerobic ammonium oxidation for conversion of nitrite and ammonium ion directly to molecular nitrogen by certain Planctomycetota. In the nitrogen cycle, eukaryotes are involved only in the energy-consuming assimilatory nitrate reduction. More details of organism groups responsible for each transformation step can be viewed from Taxonomy mapping.

Dissimilatory nitrate reduction, nitrate => ammonia (module M00530, complete in this genome):
1. Nitrate => Nitrite. Nitrite + Acceptor + H2O <=> Nitrate + Reduced acceptor (R00798, EC 1.7.99.-). Catalysed by nitrate reductase (cytochrome): HX109_00775. Alternatively: 2 Ferrocytochrome + Nitrate <=> 2 Ferricytochrome + Nitrite + H2O (R03071, EC 1.9.6.1). Catalysed by nitrate reductase (cytochrome): HX109_00775.
2. Nitrite => Ammonia. Ammonia + 3 NAD+ + 2 H2O <=> Nitrite + 3 NADH + 3 H+ (R00787, EC 1.7.1.15). Catalysed by nitrite reductase (NADH) large subunit: nirB (HX109_10455); nitrite reductase (NADH) small subunit: nirD (HX109_10450).

Further reactions:
  Nitrate => Nitrite. Nitrite + H2O + 2 Oxidized ferredoxin <=> Nitrate + 2 Reduced ferredoxin (R00791, EC 1.7.7.2). Catalysed by ferredoxin-nitrate reductase: HX109_10425.

Modules complete in this genome:
  Dissimilatory nitrate reduction, nitrate => ammonia (M00530)
